# Phenylalanine metabolism - Sinorhizobium meliloti 1021
KEGG pathway sme00360
Organism: Sinorhizobium meliloti 1021 (Prokaryotes > Bacteria > Alphaproteobacteria > Sinorhizobium)
Derived from the reference map by orthology, which does not show that the pathway is active here.
Class: Metabolism > Amino acid metabolism

## Phenylacetate degradation, phenylaxetate => acetyl-CoA/succinyl-CoA (module M00878, partly present)
1) Phenylacetic acid => Phenylacetyl-CoA. Reaction R02539. No gene is listed for this step.
2) Phenylacetyl-CoA => 2-(1,2-Epoxy-1,2-dihydrophenyl)acetyl-CoA. Phenylacetyl-CoA + Oxygen + NADPH + H+ <=> 2-(1,2-Epoxy-1,2-dihydrophenyl)acetyl-CoA + H2O + NADP+ (R09838, EC 1.14.13.149). Catalysed by ring-1,2-phenylacetyl-CoA epoxidase subunit PaaA: paaA (SM_b21640); ring-1,2-phenylacetyl-CoA epoxidase subunit PaaB: paaB (SM_b21639); ring-1,2-phenylacetyl-CoA epoxidase subunit PaaC: paaC (SM_b21638); ring-1,2-phenylacetyl-CoA epoxidase subunit PaaD: paaD (SM_b21637); ring-1,2-phenylacetyl-CoA epoxidase subunit PaaE: paaE (SM_b21636).
3) 2-(1,2-Epoxy-1,2-dihydrophenyl)acetyl-CoA <=> 2-Oxepin-2(3H)-ylideneacetyl-CoA (R09837, EC 5.3.3.18). Catalysed by 2-(1,2-epoxy-1,2-dihydrophenyl)acetyl-CoA isomerase: paaG (SM_b21633).
4) 2-Oxepin-2(3H)-ylideneacetyl-CoA => 3-Oxo-5,6-dehydrosuberyl-CoA semialdehyde. 2-Oxepin-2(3H)-ylideneacetyl-CoA + H2O <=> 3-Oxo-5,6-dehydrosuberyl-CoA semialdehyde (R09836, EC 3.3.2.12). Catalysed by oxepin-CoA hydrolase / 3-oxo-5,6-dehydrosuberyl-CoA semialdehyde dehydrogenase: paaZ (SM_b21635).
5) 3-Oxo-5,6-dehydrosuberyl-CoA semialdehyde => 3-Oxo-5,6-dehydrosuberyl-CoA. 3-Oxo-5,6-dehydrosuberyl-CoA semialdehyde + NADP+ + H2O <=> 3-Oxo-5,6-dehydrosuberyl-CoA + NADPH + H+ (R09820, EC 1.2.1.91). Catalysed by oxepin-CoA hydrolase / 3-oxo-5,6-dehydrosuberyl-CoA semialdehyde dehydrogenase: paaZ.
6) 3-Oxo-5,6-dehydrosuberyl-CoA => 5-Carboxy-2-pentenoyl-CoA. 3-Oxo-5,6-dehydrosuberyl-CoA + CoA <=> 5-Carboxy-2-pentenoyl-CoA + Acetyl-CoA (R09839, EC 2.3.1.223). Catalysed by 2-(1,2-epoxy-1,2-dihydrophenyl)acetyl-CoA isomerase: paaG.
7) 5-Carboxy-2-pentenoyl-CoA => (3S)-3-Hydroxyadipyl-CoA. 5-Carboxy-2-pentenoyl-CoA + H2O <=> (3S)-3-Hydroxyadipyl-CoA (R06942, EC 4.2.1.17). Catalysed by enoyl-CoA hydratase: SMc01153.
8) (3S)-3-Hydroxyadipyl-CoA => 3-Oxoadipyl-CoA. (3S)-3-Hydroxyadipyl-CoA + NAD+ <=> 3-Oxoadipyl-CoA + NADH + H+ (R06941, EC 1.1.1.157). Catalysed by 3-hydroxybutyryl-CoA dehydrogenase: hbdA (SMc00727).
9) 3-Oxoadipyl-CoA => Succinyl-CoA. Reaction R00829. No gene is listed for this step.

## Further reactions
  trans-Cinnamate => cis-3-(3-Carboxyethenyl)-3,5-cyclohexadiene-1,2-diol. trans-Cinnamate + Oxygen + NADH + H+ <=> cis-3-(3-Carboxyethenyl)-3,5-cyclohexadiene-1,2-diol + NAD+ (R06783, EC 1.14.12.19). Catalysed by 3-phenylpropionate/trans-cinnamate dioxygenase ferredoxin reductase component: mocF (SM_b20820), SMc00914, SMc01990, SMc02016; 3-phenylpropionate/trans-cinnamate dioxygenase ferredoxin component: mocE (SM_b20819), SMa2053, SMc01993.
  Phenylpropanoate => cis-3-(Carboxy-ethyl)-3,5-cyclo-hexadiene-1,2-diol. Phenylpropanoate + Oxygen + NADH + H+ <=> cis-3-(Carboxy-ethyl)-3,5-cyclo-hexadiene-1,2-diol + NAD+ (R06782, EC 1.14.12.19). Catalysed by 3-phenylpropionate/trans-cinnamate dioxygenase ferredoxin reductase component: mocF, SMc00914, SMc01990, SMc02016; 3-phenylpropionate/trans-cinnamate dioxygenase ferredoxin component: mocE, SMa2053, SMc01993.
  Phenylpyruvate <=> L-Phenylalanine. L-Phenylalanine + 2-Oxoglutarate <=> Phenylpyruvate + L-Glutamate (R00694, EC 2.6.1.1, 2.6.1.57, 2.6.1.9). Catalysed by aspartate aminotransferase: aatA (SMc01578), aatB (SMc04386); histidinol-phosphate aminotransferase: hisC3 (SMa0387), hisC1 (SMc00710), hisC4 (SMc02393), hisC2 (SMc03885); aromatic-amino-acid transaminase: tatA (SMc00387).
  Phenylpyruvate => 2-Hydroxyphenylacetate. Phenylpyruvate + Oxygen <=> 2-Hydroxyphenylacetate + CO2 (R01372, EC 1.13.11.27). Catalysed by 4-hydroxyphenylpyruvate dioxygenase: SMc03211.
  D-Phenylalanine <=> Phenylpyruvate. D-Phenylalanine + 2-Oxoglutarate <=> Phenylpyruvate + D-Glutamate (R01582, EC 2.6.1.21). Catalysed by D-alanine transaminase: SMa0093, SMc01047.
  2-Phenylacetamide => Phenylacetic acid. 2-Phenylacetamide + H2O <=> Phenylacetic acid + Ammonia (R02540, EC 3.5.1.4). Catalysed by amidase: SMa1377, SMa2363.
  L-Phenylalanine => 2-Phenylacetamide. L-Phenylalanine + Oxygen <=> 2-Phenylacetamide + CO2 (R00698, EC 1.11.1.21). Catalysed by catalase-peroxidase: katB (SMa2379).
